One subsystem of SRR9275041.asm1 (Gibbons-Lab/2021_microbiome_course_data), a genome-scale metabolic model of an organism or community that the file does not name: 8 reactions and 8 genes.
The model file names no subsystems; reactions are grouped by the subsystem or pathway that their identifiers have in BiGG, VMH, KEGG or MetaCyc, so a group may be only a fragment of its pathway.

1. ALAS
   Glycine + H+ + Succinyl-CoA <=> 5-Amino-4-oxopentanoate + CO2 + CoA  (cytosol)

2. CHOLD3
   Choline + NADP+ => Betaine aldehyde + H+ + NADPH  (cytosol)
   Genes: k141_28_26 or k141_61_59

3. DABAAT, EC 2.6.1.76
   L-2,4-Diaminobutanoate + 2-Oxoglutarate + H+ => L-Aspartate 4-semialdehyde + L-Glutamate  (cytosol)
   Genes: k141_17_4
   Rhea 11160, 11161; KEGG R06977; MetaNetX MNXR97074

4. Glycine-cleavage complex, EC 1.4.4.2
   Glycine + H+ + Lipoylprotein S2X => S Aminomethyldihydrolipoylprotein CH6NS2X + CO2  (cytosol)
   Genes: k141_13_18 or (k141_13_18 and k141_61_109)
   KEGG R03425; MetaNetX MNXR100067

5. 2-Oxobutanoate dehydrogenase, cytosolic
   2-Oxobutanoate + CoA + NAD+ => CO2 + NADH + Propanoyl-CoA  (cytosol)
   Genes: k141_56_7 or k141_61_109
   Rhea 33223, 33224; MetaNetX MNXR102133

6. SERDA
   L-Serine => 2-aminoprop-2-enoate + H2O + H+  (cytosol)
   Genes: k141_21_29

7. APDH
   2-aminoprop-2-enoate + H2O + H+ => Ammonium + Pyruvate  (cytosol)

8. L-serine ammonia-lyase, EC 4.3.1.15, 4.3.1.17, 4.3.1.19
   L-Serine => H+ + Ammonia + Pyruvate  (cytosol)
   Genes: k141_47_54
   Rhea 19169, 19170; KEGG R00220, R00223; MetaNetX MNXR104339

Genes: k141_28_26, k141_61_59, k141_17_4, k141_13_18, k141_61_109, k141_56_7, k141_21_29, k141_47_54

Subsystem: Glycine, serine and threonine metabolism